One subsystem of eciML1515-basic (HanhanXioyoge/ECOMAP), a genome-scale metabolic model of Escherichia coli str. K-12 substr. MG1655: 20 reactions and 22 genes.
The model file names no subsystems; reactions are grouped by the subsystem or pathway that their identifiers have in BiGG, VMH, KEGG or MetaCyc, so a group may be only a fragment of its pathway.

- Citrate + 4.90031 prot_pool -> Cis-Aconitate + H2O in the cytosol. Aconitase (half-reaction A, Citrate hydro-lyase) (EC 4.2.1.3), encoded by acnB [b0118] or acnA [b1276].
- Cis-Aconitate + H2O + 4.99455 prot_pool -> Citrate in the cytosol. Aconitase (half-reaction A, Citrate hydro-lyase) (reversible) (EC 4.2.1.3), encoded by acnB [b0118] or acnA [b1276].
- Citrate + 306.692 prot_pool -> Acetate + Oxaloacetate in the cytosol. Citrate lyase (EC 4.1.3.6), encoded by citX [b0614] and (citD [b0617] and citE [b0616] and citF [b0615]).
- Acetyl-CoA + H2O + Oxaloacetate + 0.223412 prot_pool -> Citrate + CoA + H+ in the cytosol. Citrate synthase (EC 2.3.3.16, 2.3.3.1, 2.3.3.3), encoded by gltA [b0720].
- H+ + NADH + Oxaloacetate + 0.00964823 prot_pool -> L-Malate + NAD+ in the cytosol. Malate dehydrogenase (reversible) (EC 1.1.1.37, 1.1.1.299), encoded by mdh [b3236].
- L-Malate + 0.0145181 prot_pool -> Fumarate + H2O in the cytosol. Fumarase (reversible) (EC 4.2.1.2), encoded by fumA [b1612] or fumB [b4122] or fumC [b1611].
- Fumarate + Menaquinol 8 + 0.160068 prot_pool -> Menaquinone 8 + Succinate in the cytosol. Fumarate reductase, encoded by frdC [b4152] and frdD [b4151] and frdB [b4153] and frdA [b4154].
- L-Malate + Menaquinone 8 + 0.0634936 prot_pool -> Menaquinol 8 + Oxaloacetate in the cytosol. Malate dehydrogenase (menaquinone 8 as acceptor), encoded by mqo [b2210].
- ATP + CoA + Succinate + 0.883946 prot_pool -> ADP + Phosphate + Succinyl-CoA in the cytosol. Succinyl-CoA synthetase (ADP-forming) (EC 6.2.1.5), encoded by sucD [b0729] and sucC [b0728].
- ADP + Phosphate + Succinyl-CoA + 0.196711 prot_pool -> ATP + CoA + Succinate in the cytosol. Succinyl-CoA synthetase (ADP-forming) (reversible) (EC 6.2.1.5), encoded by sucD [b0729] and sucC [b0728].
- 2-Demethylmenaquinol 8 + Fumarate + 0.245121 prot_pool -> 2-Demethylmenaquinone 8 + Succinate in the cytosol. Fumarate reductase (EC 1.3.99.1), encoded by frdC [b4152] and frdD [b4151] and frdB [b4153] and frdA [b4154].
- Fumarate + H2O + 0.0122025 prot_pool -> L-Malate in the cytosol. Fumarase (EC 4.2.1.2), encoded by fumA [b1612] or fumB [b4122] or fumC [b1611].
- L-Malate + NAD+ + 0.00964823 prot_pool -> H+ + NADH + Oxaloacetate in the cytosol. Malate dehydrogenase (EC 1.1.1.37, 1.1.1.299), encoded by mdh [b3236].
- L-Malate + Ubiquinone-8 + 0.0634936 prot_pool -> Oxaloacetate + Ubiquinol-8 in the cytosol. Malate dehydrogenase (ubiquinone 8 as acceptor), encoded by mqo [b2210].
- L-Malate + O2 -> Hydrogen peroxide + Oxaloacetate in the cytosol. Malate oxidase (EC 1.1.5.4), no gene assigned.
- Cis-Aconitate + H2O + 4.99455 prot_pool -> Isocitrate in the cytosol. Aconitase (half-reaction B, Isocitrate hydro-lyase) (EC 4.2.1.3), encoded by acnB [b0118] or acnA [b1276].
- Isocitrate + 23.6106 prot_pool -> Cis-Aconitate + H2O in the cytosol. Aconitase (half-reaction B, Isocitrate hydro-lyase) (reversible) (EC 4.2.1.3), encoded by acnB [b0118] or acnA [b1276].
- Isocitrate + NADP+ + 0.119457 prot_pool -> 2-Oxoglutarate + CO2 + NADPH in the cytosol. Isocitrate dehydrogenase (NADP) (EC 1.1.1.42), encoded by icd [b1136].
- 2-Oxoglutarate + CoA + NAD+ + 0.314564 prot_pool -> CO2 + NADH + Succinyl-CoA in the cytosol. 2-Oxogluterate dehydrogenase (EC 1.2.1.52, 2.3.1.61, 1.8.1.4, 1.2.4.2), encoded by sucB [b0727] and lpd [b0116] and sucA [b0726].
- 2-Oxoglutarate + CO2 + NADPH + 0.119457 prot_pool -> Isocitrate + NADP+ in the cytosol. Isocitrate dehydrogenase (NADP) (reversible) (EC 1.1.1.42), encoded by icd [b1136].

Genes: acnB, acnA, sucB, lpd, sucA, citX, citD, citE, citF, gltA, frdC, frdD, frdB, frdA, fumA, fumB, fumC, icd, mdh, mqo, sucD, sucC

Subsystem: Citric Acid Cycle